Pathway: RNA degradation - Bacillus sp. B25(2016b)
KEGG pathway babz03018
Organism: Bacillus sp. B25(2016b) (Prokaryotes > Bacteria > Bacilli > Bacillus)
The steps and any description are KEGG's general ones. This genome's genes are matched to them by orthology.
Only part of this genome's gene assignments is listed here.
Class: Genetic Information Processing > Folding, sorting and degradation

The correct processing, quality control and turnover of cellular RNA molecules are critical to many aspects in the expression of genetic information. In eukaryotes, two major pathways of mRNA decay exist and both pathways are initiated by poly(A) shortening of the mRNA. In the 5' to 3' pathway, this is followed by decapping which then permits the 5' to 3' exonucleolytic degradation of transcripts. In the 3' to 5' pathway, the exosome, a large multisubunit complex, plays a key role. The exosome exists in archaeal cells, too. In bacteria, endoribonuclease E, a key enzyme involved in RNA decay and processing, organizes a protein complex called degradosome. RNase E or R interacts with the phosphate-dependent exoribonuclease polynucleotide phosphorylase, DEAD-box helicases, and additional factors in the RNA-degrading complex.

## Genes
  BAQ53_01120: DEAD/DEAH box helicase [K05592; EC 5.6.2.7]
